Roseibium_suaedae (AuReMe/HoloInteract): guanosine deoxyribonucleotides de novo biosynthesis II
Organism: Roseibium suaedae
3 reactions and 4 genes.

1. class 1b ribonucleoside-diphosphate reductase subunit alpha
   GDP + a reduced thioredoxin → dGDP + an oxidized thioredoxin + H2O  (cytosol)
   Genes: (BUA94_RS15340) or (BUA94_RS13705) or (BUA94_RS13700)

2. nucleoside-diphosphate kinase
   ATP + dGDP → ADP + dGTP  (cytosol)
   Genes: BUA94_RS15665

3. class 1b ribonucleoside-diphosphate reductase subunit alpha
   GDP + a reduced NrdH glutaredoxin-like protein → dGDP + an oxidized NrdH glutaredoxin-like protein + H2O  (cytosol)
   Genes: (BUA94_RS15340) or (BUA94_RS13705) or (BUA94_RS13700)